One subsystem of Path2Models BMID000000141888, a genome-scale metabolic model of Acidimicrobium ferrooxidans (strain DSM 10331 / JCM 15462 / NBRC 103882 / ICP): 7 reactions and 7 genes.
The model assigns no subsystems; reactions are grouped by the KEGG pathway of their KEGG reaction, so a group may be only a fragment of its pathway. Arrows are two-way because the pipeline did not curate directions.

1. 3-Hydroxypropionyl-CoA hydro-lyase, EC 4.2.1.116, 4.2.1.17
   H2O + acryloyl-CoA(4-) <=> 3-hydroxypropanoyl-CoA(4-)  (intracellular)
   Genes: Afer_0289

2. (R)-Pantoate:beta-alanine ligase (AMP-forming), EC 6.3.2.1
   H(+) + diphosphate(3-) + AMP + (R)-pantothenate <=> beta-alanine zwitterion + ATP + (R)-pantoate  (intracellular)
   Genes: Afer_1908 or MetaCyc_GHMR_1952_MONOMER

3. beta-alanine:2-oxoglutarate aminotransferase, EC 2.6.1.19, 2.6.1.55
   3-oxopropanoate + L-glutamate <=> beta-alanine zwitterion + 2-oxoglutarate  (intracellular)
   Genes: Afer_0700

4. L-aspartate 1-carboxy-lyase (beta-alanine-forming), EC 4.1.1.11, 4.1.1.15
   H(+) + L-aspartate(1-) <=> CO(2) + beta-alanine zwitterion  (intracellular)
   Genes: Afer_1640

5. L-Alanine:3-oxopropanoate aminotransferase, EC 2.6.1.18
   3-oxopropanoate + L-alanine zwitterion <=> beta-alanine zwitterion + pyruvate  (intracellular)
   Genes: Afer_0700

6. 3-Oxopropanoate:NAD+ oxidoreductase (decarboxylating, CoA-acetylating), EC 1.2.1.-, 1.2.1.18, 1.2.1.27
   CoA + 3-oxopropanoate + NAD(+) <=> NADH(2-) + CO(2) + acetyl-CoA(4-)  (intracellular)
   Genes: Afer_0942 or MetaCyc_GHMR_956_MONOMER

7. 3-Oxopropanoate:NADP+ oxidoreductase (decarboxylating, CoA-acetylating), EC 1.2.1.-, 1.2.1.18
   CO(2) + acetyl-CoA(4-) + NADPH <=> CoA + 3-oxopropanoate + NADP(+)  (intracellular)
   Genes: Afer_0942

Genes: Afer_0289, Afer_0942, MetaCyc_GHMR_956_MONOMER, Afer_0700, Afer_1908, MetaCyc_GHMR_1952_MONOMER, Afer_1640

Subsystem: beta-Alanine metabolism